A KEGG organism pathway
Organism: Xanthomonas sp. ISO98C4 (Prokaryotes > Bacteria > other Gammaproteobacteria > Xanthomonas)
Genes are placed on KEGG's reference pathway by orthology. The organism may not use every step.

[Reaction sequence 1]
1. D-Glucose 1-phosphate => dTDP-glucose. dTTP + D-Glucose 1-phosphate <=> Diphosphate + dTDP-glucose (R02328, EC 2.7.7.24). Catalysed by glucose-1-phosphate thymidylyltransferase: AC801_17975.
2. dTDP-glucose => dTDP-4-oxo-6-deoxy-D-glucose. dTDP-glucose <=> dTDP-4-oxo-6-deoxy-D-glucose + H2O (R06513, EC 4.2.1.46). Catalysed by dTDP-glucose 4,6-dehydratase: AC801_17980.
3. dTDP-4-oxo-6-deoxy-D-glucose <=> dTDP-4-dehydro-beta-L-rhamnose (R06514, EC 5.1.3.13). Catalysed by dTDP-4-dehydrorhamnose 3,5-epimerase: AC801_17970.
4. dTDP-4-dehydro-beta-L-rhamnose => dTDP-L-rhamnose. dTDP-L-rhamnose + NADP+ <=> dTDP-4-dehydro-beta-L-rhamnose + NADPH + H+ (R02777, EC 1.1.1.133). Catalysed by dTDP-4-dehydrorhamnose reductase: AC801_17965.

[Reaction sequence 2 (genes listed for only part of it)]
1. UDP-N-acetyl-alpha-D-glucosamine => UDP-N-acetyl-2-amino-2-deoxy-D-glucuronate. UDP-N-acetyl-alpha-D-glucosamine + 2 NAD+ + H2O <=> UDP-N-acetyl-2-amino-2-deoxy-D-glucuronate + 2 NADH + 2 H+ (R00421, EC 1.1.1.136). Catalysed by UDP-N-acetyl-D-glucosamine/UDP-N-acetyl-D-galactosamine dehydrogenase: AC801_11290.
2. UDP-N-acetyl-2-amino-2-deoxy-D-glucuronate <=> UDP-N-acetyl-D-galactosaminuronic acid. Reaction R08706. No gene is listed for this step.
3. From the substrate of step 1: UDP-N-acetyl-alpha-D-glucosamine => UDP-N-acetyl-D-galactosamine. Reaction R00418. No gene is listed for this step.
4. UDP-N-acetyl-D-galactosamine => UDP-N-acetyl-D-galactosaminuronic acid. UDP-N-acetyl-D-galactosamine + 2 NAD+ + H2O <=> UDP-N-acetyl-D-galactosaminuronic acid + 2 NADH + 2 H+ (R06894, EC 1.1.1.-). Catalysed by UDP-N-acetyl-D-glucosamine/UDP-N-acetyl-D-galactosamine dehydrogenase: AC801_11290.

[Further reactions]
- UDP-glucose => UDP-glucuronate. UDP-glucose + H2O + 2 NAD+ <=> UDP-glucuronate + 2 NADH + 2 H+ (R00286, EC 1.1.1.22). Catalysed by UDPglucose 6-dehydrogenase: AC801_17960.
- GDP-mannose => GDP-4-dehydro-6-deoxy-D-mannose. GDP-mannose <=> GDP-4-dehydro-6-deoxy-D-mannose + H2O (R00888, EC 4.2.1.47). Catalysed by GDPmannose 4,6-dehydratase: AC801_18050.
- D-Mannose 1-phosphate <=> GDP-mannose. GTP + D-Mannose 1-phosphate <=> Diphosphate + GDP-mannose (R00885, EC 2.7.7.13). Catalysed by mannose-1-phosphate guanylyltransferase / mannose-6-phosphate isomerase: cpsB (AC801_17955).
- D-Glucose 1-phosphate <=> UDP-glucose. UTP + D-Glucose 1-phosphate <=> Diphosphate + UDP-glucose (R00289, EC 2.7.7.9). Catalysed by UTP--glucose-1-phosphate uridylyltransferase: AC801_11790.
- N-Acetyl-alpha-D-glucosamine 1-phosphate => UDP-N-acetyl-alpha-D-glucosamine. UTP + N-Acetyl-alpha-D-glucosamine 1-phosphate <=> Diphosphate + UDP-N-acetyl-alpha-D-glucosamine (R00416, EC 2.7.7.23). Catalysed by bifunctional UDP-N-acetylglucosamine pyrophosphorylase / glucosamine-1-phosphate N-acetyltransferase: glmU (AC801_18285).

[Other genes on the map]
- AC801_19505: protein CapI [K08679; EC 5.1.3.6]

[Compounds on the reference map, across all species]
UDP-glucose; UDP-N-acetyl-alpha-D-glucosamine; UDP-alpha-D-galactose; D-Fructose 6-phosphate; GDP-mannose; D-Glucose 1-phosphate; CMP-N-acetylneuraminate; UDP-glucuronate; UDP-N-acetyl-D-galactosamine; N-Acetylneuraminate; D-Mannose 6-phosphate; GDP-L-fucose; CDP-glucose; UDP-D-galacturonate; D-Mannose 1-phosphate; N-Acetyl-D-mannosamine; dTDP-4-dehydro-beta-L-rhamnose; dTDP-glucose; UDP-N-acetyl-D-mannosamine; CDP-4-dehydro-6-deoxy-D-glucose; GDP-4-dehydro-6-deoxy-D-mannose; CDP-abequose; UDP-L-iduronate; GDP-6-deoxy-D-talose; GDP-6-deoxy-D-mannose; dTDP-6-deoxy-beta-L-talose; dTDP-L-rhamnose; CDP-3,6-dideoxy-D-glucose; CDP-3,6-dideoxy-D-mannose; UDP-alpha-D-galactofuranose; dTDP-4-amino-4,6-dideoxy-D-glucose; CDP-4-dehydro-3,6-dideoxy-D-glucose; dTDP-4-amino-4,6-dideoxy-D-galactose; N-Acetyl-alpha-D-glucosamine 1-phosphate; UDP-N-acetyl-2-amino-2-deoxy-D-glucuronate; UDP-2-acetamido-4-dehydro-2,6-dideoxyglucose; UDP-2-acetamido-4-amino-2,4,6-trideoxy-alpha-D-glucose; dTDP-4-acetamido-4,6-dideoxy-D-glucose; UDP-N-acetyl-D-mannosaminouronate; dTDP-D-fucose; dTDP-4-oxo-6-deoxy-D-glucose; dTDP-3-oxo-6-deoxy-D-glucose; dTDP-3-amino-3,6-dideoxy-D-glucose; UDP-N-acetyl-D-galactosaminuronic acid; CDP-4-dehydro-3,6-dideoxy-D-glucose epimer; CDP-ascarylose; UDP-2,3-diacetamido-2,3-dideoxy-alpha-D-glucuronate; UDP-2,3-diacetamido-2,3-dideoxy-alpha-D-mannuronate; UDP-2-acetamido-2,6-dideoxy-beta-L-arabino-hexos-4-ulose; dTDP-3-amino-3,6-dideoxy-alpha-D-galactopyranose; dTDP-3-dehydro-6-deoxy-alpha-D-galactopyranose; UDP-4-amino-4,6-dideoxy-N-acetyl-beta-L-altrosamine; UDP-2,4-bis(acetamido)-2,4,6-trideoxy-beta-L-altropyranose; 2,4-Bis(acetamido)-2,4,6-trideoxy-beta-L-altropyranose; Pseudaminic acid; CMP-pseudaminic acid; dTDP-3-acetamido-3,6-dideoxy-alpha-D-galactopyranose; UDP-2-acetamido-3-amino-2,3-dideoxy-alpha-D-glucuronate; UDP-2-acetamido-2-deoxy-alpha-D-ribo-hex-3-uluronate; dTDP-4-acetamido-4,6-dideoxy-alpha-D-galactose; GDP-4-dehydro-3,6-dideoxy-alpha-D-mannose; GDP-beta-L-colitose; GDP-4-amino-4,6-dideoxy-alpha-D-mannose; GDP-4-acetamido-4,6-dideoxy-alpha-D-mannose; dTDP-alpha-D-fucofuranose; UDP-2-acetamido-2,6-dideoxy-beta-L-talose; UDP-2-acetamido-2,6-dideoxy-beta-L-lyxo-4-hexulose; UDP-N-acetyl-beta-L-fucosamine; UDP-2-acetamido-2-deoxy-alpha-D-galacturonamide; UDP-2,3-dideoxy-2-acetamido-3-acetamidino-alpha-D-mannuronic acid; UDP-2-acetamido-4-(D-alanylamino)-2,4,6-trideoxy-alpha-D-glucopyranose; UDP-2-acetamido-4-(D-alanylamino)-2,4,6-trideoxy-alpha-D-mannopyranose; 2-Acetamido-4-(D-alanylamino)-2,4,6-trideoxy-D-mannopyranose; 5-N-Acetyl-7-N-(D-alanyl)-legionaminic acid; CMP-5-N-acetyl-7-N-(D-alanyl)-legionaminic acid; UDP-2,4-diacetamido-2,4,6-trideoxy-beta-L-idose; UDP-2,4-diacetamido-2,4,6-trideoxy-beta-L-gulose; 2,4-Diacetamido-2,4,6-trideoxy-beta-L-gulose; 5,7-Diacetamido-3,5,7,9-tetradeoxy-L-glycero-D-galacto-non-2-ulosonic acid; CMP-5,7-diacetamido-3,5,7,9-tetradeoxy-L-glycero-D-galacto-non-2-ulosonic acid; dTDP-3-acetamido-3,6-dideoxy-alpha-D-glucose; UDP-2-acetamido-2,6-dideoxy-beta-L-mannose; UDP-2-acetamido-2,6-dideoxy-beta-L-glucose; UDP-2-acetamido-2,6-dideoxy-alpha-D-galactose; UDP-2-acetamido-2,6-dideoxy-alpha-D-glucose; UDP-2,6-dideoxy-2-acetamidino-beta-L-galactose; UDP-4-amino-4,6-dideoxy-N-acetyl-beta-L-idosamine; GDP-N-formyl-alpha-D-perosamine; UDP-2-acetamido-4-amino-2,4,6-trideoxy-D-galactose; UDP-2-acetamido-2-deoxy-L-altruronic acid

The pathway described above: O-Antigen nucleotide sugar biosynthesis - Xanthomonas sp. ISO98C4
KEGG pathway xan00541
Class: Metabolism > Glycan biosynthesis and metabolism

The O-antigen is a repetitive glycan polymer with a repeat unit of two to six sugar residues, and comprises the outermost and immunogenic domain of the lipopolysaccharide (map00540). Most of the sugar residues are derived from nucleotide sugars and the genes for their biosynthesis seem to be well conserved among Gram-negative bacterial species. They include UDP-sugars synthesized from Glc-1P via UDP-Glc or from GlcNAc-1P via UDP-GlcNAc, GDP-sugars synthesized from Fru-6P via GDP-Man, and dTDP-sugars and CDP-sugars synthesized from Glc-1P via dTDP-Glc and CDP-Glc, respectively. CMP-sugars are also synthesized from UDP-GlcNAc. The O-antigen nucleotide sugar biosynthesis genes often form gene clusters with glycosyltransferase genes and other processing genes such as for translocation and polymerization.

[Modules complete in this genome]
- CMP-KDO biosynthesis, ribulose-5P => CMP-KDO (M00063)
- dTDP-L-Rha biosynthesis, Glc-1P => dTDP-L-Rha (M00793)

[Related pathways]
- Amino sugar and nucleotide sugar metabolism
